Glyoxylate Metabolism in Escherichia coli B (genome 37762.6)
Subsystem of BiGGr 37762_6, a genome-scale metabolic model of Escherichia coli B (genome 37762.6). It holds 5 reactions and 4 genes.
The model file names no subsystems; reactions are grouped by the subsystem or pathway that their identifiers have in BiGG, VMH, KEGG or MetaCyc, so a group may be only a fragment of its pathway.

1. glycerate kinase (GLYCK), EC 2.7.1.31
   ATP(4-) + D-glycerate => 3-phosphonato-D-glycerate(3-) + ADP(3-) + hydron  (cytosol)
   Genes: KJKPBCMM_01200
   Rhea 23516

2. glyoxalate carboligase (GLXCL), EC 4.1.1.47
   2 glyoxylate + hydron => 2-hydroxy-3-oxopropanoate + carbon dioxide  (cytosol)
   Genes: KJKPBCMM_01194
   Rhea 10136

3. Glycolate dehydrogenase (NAD) (GLYCLTDx), EC 1.1.1.26, 1.1.1.29, 1.1.1.79
   glyoxylate + hydron + NADH(2-) => glycolate + NAD(1-)  (cytosol)
   Genes: KJKPBCMM_04238 or KJKPBCMM_01864
   Rhea 18229

4. Glycolate dehydrogenase (NADP) (GLYCLTDy), EC 1.1.1.79
   glyoxylate + hydron + NADPH(4-) => glycolate + NADP(3-)  (cytosol)
   Genes: KJKPBCMM_01864 or KJKPBCMM_04238
   Rhea 10992

5. Dehydroglycine Hydratase (DHGLYH)
   dehydroglycinate + water + hydron => glyoxylate + ammonium  (cytosol)
   Genes: none (spontaneous)
   Rhea 33347

Genes: KJKPBCMM_01194, KJKPBCMM_04238, KJKPBCMM_01864, KJKPBCMM_01200